Path2Models BMID000000140901: Polyketide sugar unit biosynthesis
Organism: Nitrosococcus oceani (strain ATCC 19707 / NCIMB 11848)
4 reactions and 8 genes.
The model assigns no subsystems; reactions are grouped by the KEGG pathway of their KEGG reaction, so a group may be only a fragment of its pathway. Arrows are two-way because the pipeline did not curate directions.

- H(+) + dTDP-4-dehydro-6-deoxy-L-mannose(2-) + NADPH <-> NADP(+) + dTDP-6-deoxy-beta-L-mannose in the intracellular. dTDP-6-deoxy-L-talose:NADP+ 4-oxidoreductase (EC 1.1.1.133, 1.1.1.134), encoded by Noc_0776 or MetaCyc_GCI3_783_MONOMER.
- dTDP-4-dehydro-6-deoxy-L-mannose(2-) <-> dTDP-4-dehydro-6-deoxy-alpha-D-glucose in the intracellular. dTDP-4-dehydro-6-deoxy-D-glucose 3,5-epimerase (EC 5.1.3.13), encoded by Noc_0775 or MetaCyc_GCI3_782_MONOMER.
- H2O + dTDP-4-dehydro-6-deoxy-alpha-D-glucose <-> dTDP-alpha-D-glucose in the intracellular. dTDPglucose 4,6-hydro-lyase (EC 4.2.1.46), encoded by Noc_0773 or MetaCyc_GCI3_780_MONOMER.
- H(+) + diphosphate(3-) + dTDP-alpha-D-glucose <-> H(+) + dTTP(3-) + alpha-D-glucose 1-phosphate(2-) in the intracellular. dTTP:alpha-D-glucose-1-phosphate thymidylyltransferase (EC 2.7.7.24, 2.7.7.33), encoded by Noc_0774 or MetaCyc_GCI3_781_MONOMER.

Genes: Noc_0776, MetaCyc_GCI3_783_MONOMER, Noc_0775, MetaCyc_GCI3_782_MONOMER, Noc_0773, MetaCyc_GCI3_780_MONOMER, Noc_0774, MetaCyc_GCI3_781_MONOMER